acAMD-2_SEED_model (celawson87/reverseEcology): Reactions with no subsystem
Organism: an organism or community that the file does not name
100 reactions and 111 genes.

- H+ + H2O + met-L-ala-L ⇌ L-Methionine + L-Alanine in the cytosol_0. aminopeptidase, encoded by acAMD-2_CDS_702 or acAMD-2_CDS_75 or acAMD-2_CDS_345.
- H2O + ala-L-Thr-L ⇌ L-Threonine + L-Alanine in the cytosol_0. aminopeptidase, encoded by acAMD-2_CDS_345 or acAMD-2_CDS_702 or acAMD-2_CDS_75.
- H2O + ala-L-glu-L ⇌ L-Glutamate + L-Alanine in the cytosol_0. aminopeptidase, encoded by acAMD-2_CDS_345 or acAMD-2_CDS_702 or acAMD-2_CDS_75.
- H2O + gly-glu-L ⇌ L-Glutamate + Glycine in the cytosol_0. aminopeptidase, encoded by acAMD-2_CDS_345 or acAMD-2_CDS_702 or acAMD-2_CDS_75.
- 4-Hydroxy-L-glutamate + 2-Oxoglutarate ⇌ 4-Hydroxy-2-oxoglutarate + L-Glutamate in the cytosol_0. 4-Hydroxy-L-glutamate:2-oxoglutarate aminotransferase (EC 2.6.1.23), encoded by acAMD-2_CDS_755 or acAMD-2_CDS_395.
- 10-Formyltetrahydrofolate + ATP + L-Glutamate → H+ + Phosphate + ADP + 10-Formyl-THF-L-glutamate in the cytosol_0. 10-Formyltetrahydrofolate:L-glutamate ligase (ADP-forming) (EC 6.3.2.17), encoded by acAMD-2_CDS_499 and acAMD-2_CDS_499.
- 0.010648 Dianteisoheptadecanoylphosphatidylglycerol + 0.00309647 FAD + 0.00309647 2-Demethylmenaquinone 8 + 0.241799 L-Isoleucine + 0.50987 Glycine + 0.010648 Diisoheptadecanoylphosphatidylethanolamine + 0.00309647 NADP + 0.427934 L-Alanine + Protein biosynthesis + 0.0761465 L-Cysteine + 0.010648 Diisoheptadecanoylphosphatidylglycerol + 0.00309647 Zn2+ + 0.0250106 core oligosaccharide lipid A + 35.5403 H2O + 0.127801 L-Methionine + 0.154519 L-Phenylalanine + 0.0183689 dGTP + 0.0250106 Peptidoglycan polymer (n subunits) + 0.120677 L-Tyrosine + 0.00309647 CoA + 0.010648 Dianteisoheptadecanoylphosphatidylethanolamine + 0.00309647 Siroheme + 0.135407 GTP + 0.00309647 Cl- + 0.00309647 5-Methyltetrahydrofolate + 0.184355 L-Proline + 0.0908319 UTP + 0.00309647 Tetrahydrofolate + 0.00309647 Cu2+ + 0.352233 L-Valine + 0.010648 Stearoylcardiolipin (B. subtilis) + 0.00309647 10-Formyltetrahydrofolate + 0.375389 L-Leucine + 0.00309647 Spermidine + 0.00309647 Mn2+ + 0.00309647 Mg + 0.200831 L-Aspartate + 0.211073 L-Threonine + 0.285438 L-Lysine + 0.00309647 Putrescine + 0.00309647 Sulfate + 0.010648 Phosphatidylglycerol dioctadecanoyl + 0.010648 Isoheptadecanoylcardiolipin (B. subtilis) + 0.0792636 L-Histidine + 0.0472019 L-Tryptophan + RNA transcription + 0.00309647 TPP + 0.200831 L-Asparagine + 0.0250106 Bactoprenyl diphosphate + 0.179456 L-Serine + 0.219088 L-Glutamine + DNA replication + 0.00309647 Riboflavin + 0.00309647 Ca2+ + 0.0183689 dCTP + 0.00309647 Fe2+ + 0.010648 Anteisoheptadecanoylcardiolipin (B. subtilis) + 0.00309647 GSH + 0.00309647 Pyridoxal phosphate + 0.00309647 NAD + 0.00309647 Calomide + 0.00309647 Menaquinone 8 + 0.0136701 TTP + 0.00309647 Co2+ + 0.00309647 K+ + 0.0136701 dATP + 0.00309647 Ubiquinone-8 + 40.1102 ATP + 0.00309647 fe3 + 0.00309647 ACP + 0.00309647 S-Adenosyl-L-methionine + 0.0841036 CTP + 0.010648 phosphatidylethanolamine dioctadecanoyl + 0.246697 L-Arginine + 0.00309647 Heme + 0.219088 L-Glutamate → 40 ADP + 0.0250106 Peptidoglycan polymer (n-1 subunits) + 0.00309647 Dimethylbenzimidazole + 40 H+ + 0.00309647 Cobinamide + 0.00309647 apo-ACP + Biomass + 0.484596 PPi + 39.9969 Phosphate in the cytosol_0. GramNegativeBiomass auto biomass, no gene assigned.
- Peptidoglycan polymer (n-1 subunits) + Undecaprenyl-diphospho-N-acetylmuramoyl--N-acetylglucosamine-L-ala-D-glu-meso-2-6-diaminopimeloyl-D-ala-D-ala ⇌ Bactoprenyl diphosphate + Peptidoglycan polymer (n subunits) in the cytosol_0. Peptidoglycan subunit synthesis, encoded by acAMD-2_CDS_532 or acAMD-2_CDS_820.
- gly-asp-L + H2O ⇌ L-Aspartate + Glycine in the cytosol_0. aminopeptidase (EC 3.4.13.18), encoded by acAMD-2_CDS_345 or acAMD-2_CDS_702 or acAMD-2_CDS_75.
- Gly-Cys + H2O ⇌ L-Cysteine + Glycine in the cytosol_0. Gly-Cys aminopeptidase (EC 3.4.11.2), encoded by acAMD-2_CDS_345 or acAMD-2_CDS_702 or acAMD-2_CDS_75.
- gly-asn-L + H2O ⇌ L-Asparagine + Glycine in the cytosol_0. aminopeptidase, encoded by acAMD-2_CDS_345 or acAMD-2_CDS_702 or acAMD-2_CDS_75.
- Gly-Leu + H2O ⇌ L-Leucine + Glycine in the cytosol_0. Gly-Leu aminopeptidase (EC 3.4.11.2), encoded by acAMD-2_CDS_345 or acAMD-2_CDS_702 or acAMD-2_CDS_75.
- H2O + L-alanylglycine ⇌ L-Alanine + Glycine in the cytosol_0. aminopeptidase (EC 3.4.13.18), encoded by acAMD-2_CDS_345 or acAMD-2_CDS_702 or acAMD-2_CDS_75.
- H2O + Gly-Gln ⇌ L-Glutamine + Glycine in the cytosol_0. aminopeptidase (EC 3.4.13.18), encoded by acAMD-2_CDS_345 or acAMD-2_CDS_702 or acAMD-2_CDS_75.
- Gly-Phe + H2O ⇌ L-Phenylalanine + Glycine in the cytosol_0. Gly-Phe aminopeptidase (EC 3.4.11.2), encoded by acAMD-2_CDS_345 or acAMD-2_CDS_702 or acAMD-2_CDS_75.
- H2O + Gly-Tyr ⇌ L-Tyrosine + Glycine in the cytosol_0. Gly-Try aminopeptidase (EC 3.4.11.2), encoded by acAMD-2_CDS_345 or acAMD-2_CDS_702 or acAMD-2_CDS_75.
- Gly-Met + H2O ⇌ L-Methionine + Glycine in the cytosol_0. aminopeptidase (EC 3.4.13.18), encoded by acAMD-2_CDS_345 or acAMD-2_CDS_702 or acAMD-2_CDS_75.
- ATP + 1-deoxy-D-xylulose5-phosphate + L-Tyrosine + L-Cysteine → 4-Hydroxy-benzylalcohol + AMP + 4-Methyl-5--2-phosphoethyl-thiazole + L-Alanine + H2O + CO2 + PPi in the cytosol_0. thiazole phosphate synthesis, encoded by acAMD-2_CDS_461 and unknown gene and (acAMD-2_CDS_111 or acAMD-2_CDS_275 or acAMD-2_CDS_905) and unknown genes.
- H2O + ala-L-asp-L ⇌ L-Aspartate + L-Alanine in the cytosol_0. aminopeptidase (EC 3.4.13.18), encoded by acAMD-2_CDS_345 or acAMD-2_CDS_702 or acAMD-2_CDS_75.
- H2O + Ala-His ⇌ L-Histidine + L-Alanine in the cytosol_0. aminopeptidase (EC 3.4.13.18), encoded by acAMD-2_CDS_345 or acAMD-2_CDS_702 or acAMD-2_CDS_75.
- H2O + Ala-Gln ⇌ L-Glutamine + L-Alanine in the cytosol_0. aminopeptidase (EC 3.4.13.18), encoded by acAMD-2_CDS_345 or acAMD-2_CDS_702 or acAMD-2_CDS_75.
- 2 Isobutyryl-CoA + O2 → 2 Methacrylyl-CoA + 2 H2O in the cytosol_0. 2-Methylpropanoyl-CoA:oxygen 2,3-oxidoreductase (EC 1.3.99.2), encoded by acAMD-2_CDS_631 or acAMD-2_CDS_435.
- H2O + Glyoxalate + NAD ⇌ 2 H+ + Oxalate + NADH in the cytosol_0. aldehyde dehydrogenase (glyoxylate, NAD), encoded by acAMD-2_CDS_849 or acAMD-2_CDS_744 or acAMD-2_CDS_740.
- H+ + 10-methyl-3-oxo-undecanoyl-ACP + NADPH ⇌ NADP + 10-methyl-3-hydroxy-undecanoyl-ACP in the cytosol_0. 10-methyl-3-oxo-undecanoyl-ACP:NADP+ oxidoreductase (EC 1.1.1.0), encoded by acAMD-2_CDS_433 or acAMD-2_CDS_219.
- ATP + AIR + H2CO3 → 5'-Phosphoribosyl-4-carboxy-5-aminoimidazole + H+ + Phosphate + ADP in the cytosol_0. NCAIR synthetase and NCAIR mutase, encoded by acAMD-2_CDS_634 and acAMD-2_CDS_635.
- H+ + 10-methyl-3-oxo-dodecanoyl-ACP + NADPH ⇌ 10-methyl-3-hydroxy-dodecanoyl-ACP + NADP in the cytosol_0. 10-methyl-3-oxo-dodecanoyl-ACP:NADP+ oxidoreductase (EC 1.1.1.0), encoded by acAMD-2_CDS_433 or acAMD-2_CDS_219.
- CDP-1,2-diisoheptadecanoylglycerol + Glycerol-3-phosphate ⇌ Diisoheptadecanoylphosphatidylglycerophosphate + CMP in the cytosol_0. isoheptadecanoyl-CDPdiacylglycerol:sn-glycerol-3-phosphate 3-phosphatidyltransferase (EC 2.7.8.5), encoded by acAMD-2_CDS_585 or acAMD-2_CDS_580.
- fa12coa + Glycerol-3-phosphate → 1-anteisoheptadecanoyl-sn-glycerol 3-phosphate + CoA in the cytosol_0. anteisoheptadecanoyl-glycerol-3-phosphate O-acyltransferase (EC 2.3.1.15), encoded by unknown gene and acAMD-2_CDS_248.
- H+ + 12-methyl-3-oxo-tetra-decanoyl-ACP + NADPH ⇌ 12-methyl-3-hydroxy-tetra-decanoyl-ACP + NADP in the cytosol_0. 12-methyl-3-oxo-tetra-decanoyl-ACP:NADP+ oxidoreductase (EC 1.1.1.0), encoded by acAMD-2_CDS_433 or acAMD-2_CDS_219.
- → Protein biosynthesis in the cytosol_0. Protein biosynthesis, encoded by acAMD-2_CDS_575 and acAMD-2_CDS_708 and acAMD-2_CDS_707 and unknown gene and acAMD-2_CDS_712 and acAMD-2_CDS_722 and acAMD-2_CDS_56 and acAMD-2_CDS_710 and acAMD-2_CDS_721 and acAMD-2_CDS_720 and unknown genes and acAMD-2_CDS_652 and unknown gene and acAMD-2_CDS_204 and acAMD-2_CDS_728 and unknown genes and acAMD-2_CDS_716 and unknown gene and acAMD-2_CDS_698 and unknown genes and acAMD-2_CDS_178 and unknown gene and acAMD-2_CDS_705 and unknown genes and acAMD-2_CDS_693 and acAMD-2_CDS_719 and acAMD-2_CDS_797 and acAMD-2_CDS_692 and unknown genes and acAMD-2_CDS_827 and acAMD-2_CDS_699 and acAMD-2_CDS_723 and unknown genes and acAMD-2_CDS_944 and acAMD-2_CDS_715 and acAMD-2_CDS_714 and (acAMD-2_CDS_129 or acAMD-2_CDS_128) and acAMD-2_CDS_729 and acAMD-2_CDS_413 and acAMD-2_CDS_718 and acAMD-2_CDS_709 and acAMD-2_CDS_713 and acAMD-2_CDS_177 and acAMD-2_CDS_706 and acAMD-2_CDS_457 and unknown gene and acAMD-2_CDS_164 and acAMD-2_CDS_179 and acAMD-2_CDS_498 and acAMD-2_CDS_399 and unknown genes and acAMD-2_CDS_724 and acAMD-2_CDS_717 and acAMD-2_CDS_365 and unknown gene and acAMD-2_CDS_697 and acAMD-2_CDS_947 and unknown gene and acAMD-2_CDS_486 and acAMD-2_CDS_725 and unknown genes and acAMD-2_CDS_491 and acAMD-2_CDS_695 and acAMD-2_CDS_203.
- Myristoyl-CoA + Glycerol-3-phosphate → 1-tetradecanoyl-sn-glycerol 3-phosphate + CoA in the cytosol_0. myristoyl-glycerol-3-phosphate O-acyltransferase (EC 2.3.1.15), encoded by unknown gene and acAMD-2_CDS_248.
- Glycerol-3-phosphate + Palmitoyl-ACP → ACP + 1-hexadecanoyl-sn-glycerol 3-phosphate in the cytosol_0. glycerol-3-phosphate acyltransferase (C16:0) (EC 2.3.1.15), encoded by unknown gene and acAMD-2_CDS_248.
- → DNA replication in the cytosol_0. DNA replication, encoded by acAMD-2_CDS_790 and acAMD-2_CDS_791 and unknown genes and acAMD-2_CDS_297 and unknown genes and acAMD-2_CDS_945 and unknown gene and acAMD-2_CDS_317 and unknown genes and acAMD-2_CDS_796 and unknown gene and acAMD-2_CDS_526 and acAMD-2_CDS_665 and acAMD-2_CDS_795 and unknown genes and acAMD-2_CDS_908 and unknown gene.
- Glycerol-3-phosphate + CDP-1,2-dihexadecanoylglycerol ⇌ Phosphatidylglycerophosphate dihexadecanoyl + CMP in the cytosol_0. Phosphatidylglycerol synthase (n-C16:0) (EC 2.7.8.5), encoded by acAMD-2_CDS_585 or acAMD-2_CDS_580.
- 5-methyl-3-oxo-hexanoyl-ACP + H+ + NADPH ⇌ NADP + 5-methyl-3-hydroxy-hexanoyl-ACP in the cytosol_0. 5-methyl-3-oxo-hexanoyl-ACP:NADP+ oxidoreductase (EC 1.1.1.0), encoded by acAMD-2_CDS_433 or acAMD-2_CDS_219.
- Ubiquinone-8 + FADH2 → FAD + Ubiquinol-8 in the cytosol_0. succinate dehyrdogenase, encoded by acAMD-2_CDS_46 and acAMD-2_CDS_47.
- Glycerol-3-phosphate + fa4coa → CoA + 1-anteisopentadecanoyl-sn-glycerol 3-phosphate in the cytosol_0. anteisopentadecanoyl-glycerol-3-phosphate O-acyltransferase (EC 2.3.1.15), encoded by unknown gene and acAMD-2_CDS_248.
- Octadecanoyl-ACP + Glycerol-3-phosphate → 1-octadecanoyl-sn-glycerol 3-phosphate + ACP in the cytosol_0. glycerol-3-phosphate acyltransferase (C18:0) (EC 2.3.1.15), encoded by unknown gene and acAMD-2_CDS_248.
- H+ + 11-methyl-3-oxo-dodecanoyl-ACP + NADPH ⇌ 11-methyl-3-hydroxy-dodecanoyl-ACP + NADP in the cytosol_0. 11-methyl-3-oxo-dodecanoyl-ACP:NADP+ oxidoreductase (EC 1.1.1.0), encoded by acAMD-2_CDS_433 or acAMD-2_CDS_219.
- Glycerol-3-phosphate + CDP-1,2-dianteisopentadecanoylglycerol ⇌ Dianteisopentadecanoylphosphatidylglycerophosphate + CMP in the cytosol_0. anteisopentadecanoyl-CDPdiacylglycerol:sn-glycerol-3-phosphate 3-phosphatidyltransferase (EC 2.7.8.5), encoded by acAMD-2_CDS_585 or acAMD-2_CDS_580.
- CDP-1,2-dioctadec-11-enoylglycerol + Glycerol-3-phosphate ⇌ Phosphatidylglycerophosphate dioctadec-11-enoyl + CMP in the cytosol_0. Phosphatidylglycerol synthase (n-C18:1) (EC 2.7.8.5), encoded by acAMD-2_CDS_585 or acAMD-2_CDS_580.
- ALCTT ⇌ 2-Oxo-3-hydroxyisovalerate in the cytosol_0. 2-Acetolactate methylmutase (EC 5.4.99.3), encoded by acAMD-2_CDS_169.
- H+ + 3-Oxooctodecanoyl-ACP + NADPH ⇌ NADP + 3-Hydroxyoctodecanoyl-ACP in the cytosol_0. 3-Hydroxyoctodecanoyl-ACP:NADP+ oxidoreductase (EC 1.1.1.0), encoded by acAMD-2_CDS_433 or acAMD-2_CDS_219.
- H+ + 8-methyl-3-oxo-decanoyl-ACP + NADPH ⇌ NADP + 8-methyl-3-hydroxy-decanoyl-ACP in the cytosol_0. 8-methyl-3-oxo-decanoyl-ACP:NADP+ oxidoreductase (EC 1.1.1.0), encoded by acAMD-2_CDS_433 or acAMD-2_CDS_219.
- Glycerol-3-phosphate + fa11coa → 1-isoheptadecanoyl-sn-glycerol 3-phosphate + CoA in the cytosol_0. isoheptadecanoyl-glycerol-3-phosphate O-acyltransferase (EC 2.3.1.15), encoded by unknown gene and acAMD-2_CDS_248.
- 8-methyl-3-oxo-nonanoyl-ACP + H+ + NADPH ⇌ 8-methyl-3-hydroxy-nonanoyl-ACP + NADP in the cytosol_0. 8-methyl-3-oxo-nonanoyl-ACP:NADP+ oxidoreductase (EC 1.1.1.0), encoded by acAMD-2_CDS_433 or acAMD-2_CDS_219.
- 9-methyl-3-oxo-decanoyl-ACP + H+ + NADPH ⇌ NADP + 9-methyl-3-hydroxy-decanoyl-ACP in the cytosol_0. 9-methyl-3-oxo-decanoyl-ACP:NADP+ oxidoreductase (EC 1.1.1.0), encoded by acAMD-2_CDS_433 or acAMD-2_CDS_219.
- Dihydrolipoamide + NAD ⇌ Lipoamide + H+ + NADH in the cytosol_0. Dihydrolipoamide:NAD+ oxidoreductase (EC 1.8.1.4), encoded by acAMD-2_CDS_645.
- Glycerol-3-phosphate + CDP-1,2-ditetradec-7-enoylglycerol ⇌ Phosphatidylglycerophosphate ditetradec-7-enoyl + CMP in the cytosol_0. Phosphatidylglycerol synthase (n-C14:1) (EC 2.7.8.5), encoded by acAMD-2_CDS_585 or acAMD-2_CDS_580.
- trdrd + H2O2 → trdox + 2 H2O in the cytosol_0. hydrogen peroxide reductase (thioredoxin) (EC 1.11.1.-), encoded by acAMD-2_CDS_809.
- Glycerol-3-phosphate + Octadecenoyl-ACP → ACP + 1-octadec-11-enoyl-sn-glycerol 3-phosphate in the cytosol_0. glycerol-3-phosphate acyltransferase (C18:1) (EC 2.3.1.15), encoded by unknown gene and acAMD-2_CDS_248.
- → RNA transcription in the cytosol_0. RNA transcription, encoded by unknown gene and acAMD-2_CDS_815 and acAMD-2_CDS_798 and unknown gene and acAMD-2_CDS_696 and unknown genes and acAMD-2_CDS_488 and acAMD-2_CDS_733 and unknown gene and acAMD-2_CDS_246 and acAMD-2_CDS_734 and unknown gene.
- CDP-1,2-dioctadecanoylglycerol + Glycerol-3-phosphate ⇌ Phosphatidylglycerophosphate dioctadecanoyl + CMP in the cytosol_0. Phosphatidylglycerol synthase (n-C18:0) (EC 2.7.8.5), encoded by acAMD-2_CDS_585 or acAMD-2_CDS_580.
- Glycerol-3-phosphate + Myristoyl-ACP → 1-tetradecanoyl-sn-glycerol 3-phosphate + ACP in the cytosol_0. glycerol-3-phosphate acyltransferase (C14:0) (EC 2.3.1.15), encoded by unknown gene and acAMD-2_CDS_248.
- Ubiquinone-8 + L-Lactate → Ubiquinol-8 + Pyruvate in the cytosol_0. L-Lactate dehydrogenase (ubiquinone) (EC 1.1.2.3), encoded by acAMD-2_CDS_766.
- ALCTT + TPP ⇌ 2-Hydroxyethyl-ThPP + Pyruvate in the cytosol_0. 2-Acetolactate pyruvate-lyase (carboxylating) (EC 2.2.1.6), encoded by acAMD-2_CDS_171 and acAMD-2_CDS_170.
- 2-Hydroxyethyl-ThPP + 2-Oxobutyrate ⇌ 2-Aceto-2-hydroxybutanoate + TPP in the cytosol_0. (S)-2-Aceto-2-hydroxybutanoate pyruvate-lyase (carboxylating) (EC 2.2.1.6), encoded by acAMD-2_CDS_171 and acAMD-2_CDS_170.
- 12-methyl-3-oxo-tridecanoyl-ACP + H+ + NADPH ⇌ NADP + 12-methyl-3-hydroxy-tridecanoyl-ACP in the cytosol_0. 12-methyl-3-oxo-tridecanoyl-ACP:NADP+ oxidoreductase (EC 1.1.1.0), encoded by acAMD-2_CDS_433 or acAMD-2_CDS_219.
- H+ + 6-methyl-3-oxo-octanoyl-ACP + NADPH ⇌ 6-methyl-3-hydroxy-octanoyl-ACP + NADP in the cytosol_0. 6-methyl-3-oxo-octanoyl-ACP:NADP+ oxidoreductase (EC 1.1.1.0), encoded by acAMD-2_CDS_433 or acAMD-2_CDS_219.
- H+ + 14-methyl-3-oxo-pentadecanoyl-ACP + NADPH ⇌ NADP + 14-methyl-3-hydroxy-pentadecanoyl-ACP in the cytosol_0. 14-methyl-3-oxo-pentadecanoyl-ACP:NADP+ oxidoreductase (EC 1.1.1.0), encoded by acAMD-2_CDS_433 or acAMD-2_CDS_219.
- CDP-1,2-diisohexadecanoylglycerol + Glycerol-3-phosphate ⇌ Diisohexadecanoylphosphatidylglycerophosphate + CMP in the cytosol_0. isohexadecanoyl-CDPdiacylglycerol:sn-glycerol-3-phosphate 3-phosphatidyltransferase (EC 2.7.8.5), encoded by acAMD-2_CDS_585 or acAMD-2_CDS_580.
- Glycerol-3-phosphate + fa3coa → 1-isopentadecanoyl-sn-glycerol 3-phosphate + CoA in the cytosol_0. isopentadecanoyl-glycerol-3-phosphate O-acyltransferase (EC 2.3.1.15), encoded by unknown gene and acAMD-2_CDS_248.
- Glycerol-3-phosphate + CDP-1,2-didodecanoylglycerol ⇌ Phosphatidylglycerophosphate didodecanoyl + CMP in the cytosol_0. Phosphatidylglycerol synthase (n-C12:0) (EC 2.7.8.5), encoded by acAMD-2_CDS_585 or acAMD-2_CDS_580.
- Glycerol-3-phosphate + CDP-1,2-diisotetradecanoylglycerol ⇌ Diisotetradecanoylphosphatidylglycerophosphate + CMP in the cytosol_0. isotetradecanoyl-CDPdiacylglycerol:sn-glycerol-3-phosphate 3-phosphatidyltransferase (EC 2.7.8.5), encoded by acAMD-2_CDS_585 or acAMD-2_CDS_580.
- H+ + 4-methyl-3-oxo-pentanoyl-ACP + NADPH ⇌ NADP + 4-methyl-3-hydroxy-pentanoyl-ACP in the cytosol_0. 4-methyl-3-oxo-pentanoyl-ACP:NADP+ oxidoreductase (EC 1.1.1.0), encoded by acAMD-2_CDS_433 or acAMD-2_CDS_219.
- Glycerol-3-phosphate + fa6coa → 1-isohexadecanoyl-sn-glycerol 3-phosphate + CoA in the cytosol_0. isohexadecanoyl-glycerol-3-phosphate O-acyltransferase (EC 2.3.1.15), encoded by unknown gene and acAMD-2_CDS_248.
- H+ + AMP + Triphosphate ⇌ PPi + ADP in the cytosol_0. adenylate kinase (Inorganic triphosphate) (EC 2.7.4.3), encoded by acAMD-2_CDS_703.
- Inositol 1-phosphate ⇌ D-glucose-6-phosphate in the cytosol_0. 1L-myo-Inositol-1-phosphate lyase (isomerizing) (EC 5.5.1.4), encoded by acAMD-2_CDS_817.
- 13-methyl-3-oxo-tetra-decanoyl-ACP + H+ + NADPH ⇌ NADP + 13-methyl-3-hydroxy-tetra-decanoyl-ACP in the cytosol_0. 13-methyl-3-oxo-tetra-decanoyl-ACP:NADP+ oxidoreductase (EC 1.1.1.0), encoded by acAMD-2_CDS_433 or acAMD-2_CDS_219.
- Tetradecenoyl-ACP + Glycerol-3-phosphate → ACP + 1-tetradec-7-enoyl-sn-glycerol 3-phosphate in the cytosol_0. glycerol-3-phosphate acyltransferase (C14:1) (EC 2.3.1.15), encoded by unknown gene and acAMD-2_CDS_248.
- Glycerol-3-phosphate + Dodecanoyl-ACP → 1-dodecanoyl-sn-glycerol 3-phosphate + ACP in the cytosol_0. glycerol-3-phosphate acyltransferase (C12:0) (EC 2.3.1.15), encoded by unknown gene and acAMD-2_CDS_248.
- Glycerol-3-phosphate + CDP-1,2-dihexadec-9-enoylglycerol ⇌ Phosphatidylglycerophosphate dihexadec-9-enoyl + CMP in the cytosol_0. Phosphatidylglycerol synthase (n-C16:1) (EC 2.7.8.5), encoded by acAMD-2_CDS_585 or acAMD-2_CDS_580.
- Palmitoyl-CoA + Glycerol-3-phosphate → 1-hexadecanoyl-sn-glycerol 3-phosphate + CoA in the cytosol_0. palmitoyl-glycerol-3-phosphate O-acyltransferase (EC 2.3.1.15), encoded by unknown gene and acAMD-2_CDS_248.
- 3-Hydroxyisobutyrate + NAD ⇌ H+ + 3-Oxo-2-methylpropanoate + NADH in the cytosol_0. 3-Hydroxy-2-methylpropanoate:NAD+ oxidoreductase (EC 1.1.1.35), encoded by acAMD-2_CDS_896.
- 3-Oxo-2-methylpropanoate + NAD + CoA ⇌ Propionyl-CoA + CO2 + NADH in the cytosol_0. 2-Methyl-3-oxopropanoate:NAD+ oxidoreductase (CoA-propanoylating) (EC 1.2.1.27), encoded by acAMD-2_CDS_339.
- H2O + NAD + Aminoacetaldehyde → 2 H+ + NADH + Glycine in the cytosol_0. aldehyde dehydrogenase (aminoacetaldehyde, NAD), encoded by acAMD-2_CDS_849 or acAMD-2_CDS_744 or acAMD-2_CDS_740.
- gly-pro-L + H2O → H+ + L-Proline + Glycine in the cytosol_0. aminopeptidase, encoded by acAMD-2_CDS_345 or acAMD-2_CDS_702 or acAMD-2_CDS_75.
- H2O + Ala-Leu → L-Leucine + L-Alanine in the cytosol_0. aminopeptidase (EC 3.4.13.18), encoded by acAMD-2_CDS_345 or acAMD-2_CDS_702 or acAMD-2_CDS_75.
- Glycerol-3-phosphate + fa1coa → 1-isotetradecanoyl-sn-glycerol 3-phosphate + CoA in the cytosol_0. isotetradecanoyl-glycerol-3-phosphate O-acyltransferase (EC 2.3.1.15), encoded by unknown gene and acAMD-2_CDS_248.
- 4-methyl-3-oxo-hexanoyl-ACP + H+ + NADPH ⇌ NADP + 4-methyl-3-hydroxy-hexanoyl-ACP in the cytosol_0. 4-methyl-3-oxo-hexanoyl-ACP:NADP+ oxidoreductase (EC 1.1.1.0), encoded by acAMD-2_CDS_433 or acAMD-2_CDS_219.
- CDP-1,2-ditetradecanoylglycerol + Glycerol-3-phosphate ⇌ Phosphatidylglycerophosphate ditetradecanoyl + CMP in the cytosol_0. Phosphatidylglycerol synthase (n-C14:0) (EC 2.7.8.5), encoded by acAMD-2_CDS_585 or acAMD-2_CDS_580.
- H2O + Glycerone-phosphate → H+ + Phosphate + Glycerone in the cytosol_0. Glycerone phosphate phosphohydrolase (alkaline optimum) (EC 3.1.3.1), encoded by acAMD-2_CDS_554.
- Fumarate + 2-Demethylmenaquinol 8 ⇌ Succinate + 2-Demethylmenaquinone 8 in the cytosol_0. fumarate reductase (EC 1.3.99.1), encoded by (acAMD-2_CDS_46 and acAMD-2_CDS_47) or acAMD-2_CDS_47.
- Fumarate + Menaquinol 8 ⇌ Succinate + Menaquinone 8 in the cytosol_0. fumarate reductase (EC 1.3.99.1), encoded by (acAMD-2_CDS_46 and acAMD-2_CDS_47) or acAMD-2_CDS_47.
- L-Lactate + Menaquinone 8 → Pyruvate + Menaquinol 8 in the cytosol_0. L-Lactate dehydrogenase (menaquinone) (EC 1.1.2.3), encoded by acAMD-2_CDS_766.
- 6-methyl-3-oxo-heptanoyl-ACP + H+ + NADPH ⇌ NADP + 6-methyl-3-hydroxy-heptanoyl-ACP in the cytosol_0. 6-methyl-3-oxo-heptanoyl-ACP:NADP+ oxidoreductase (EC 1.1.1.0), encoded by acAMD-2_CDS_433 or acAMD-2_CDS_219.
- 15-methyl-3-oxo-hexa-decanoyl-ACP + H+ + NADPH ⇌ NADP + 15-methyl-3-hydroxy-hexa-decanoyl-ACP in the cytosol_0. 15-methyl-3-oxo-hexa-decanoyl-ACP:NADP+ oxidoreductase (EC 1.1.1.0), encoded by acAMD-2_CDS_433 or acAMD-2_CDS_219.
- Hexadecenoyl-ACP + Glycerol-3-phosphate → ACP + 1-hexadec-9-enoyl-sn-glycerol 3-phosphate in the cytosol_0. glycerol-3-phosphate acyltransferase (C16:1) (EC 2.3.1.15), encoded by unknown gene and acAMD-2_CDS_248.
- H+ + Succinyl-CoA + CO2 + Reducedferredoxin ⇌ Oxidizedferredoxin + 2-Oxoglutarate + CoA in the cytosol_0. 2-oxoglutarate synthase (rev) (EC 1.2.7.3), encoded by acAMD-2_CDS_932 or acAMD-2_CDS_933.
- Glycerol-3-phosphate + CDP-1,2-diisopentadecanoylglycerol ⇌ Diisopentadecanoylphosphatidylglycerophosphate + CMP in the cytosol_0. isopentadecanoyl-CDPdiacylglycerol:sn-glycerol-3-phosphate 3-phosphatidyltransferase (EC 2.7.8.5), encoded by acAMD-2_CDS_585 or acAMD-2_CDS_580.
- CDP-1,2-dianteisoheptadecanoylglycerol + Glycerol-3-phosphate ⇌ Dianteisoheptadecanoylphosphatidylglycerophosphate + CMP in the cytosol_0. anteisoheptadecanoyl-CDPdiacylglycerol:sn-glycerol-3-phosphate 3-phosphatidyltransferase (EC 2.7.8.5), encoded by acAMD-2_CDS_585 or acAMD-2_CDS_580.
- H+ + 7-methyl-3-oxo-octanoyl-ACP + NADPH ⇌ NADP + 7-methyl-3-hydroxy-octanoyl-ACP in the cytosol_0. 7-methyl-3-oxo-octanoyl-ACP:NADP+ oxidoreductase (EC 1.1.1.0), encoded by acAMD-2_CDS_433 or acAMD-2_CDS_219.
- H+ + 14-methyl-3-oxo-hexa-decanoyl-ACP + NADPH ⇌ 14-methyl-3-hydroxy-hexa-decanoyl-ACP + NADP in the cytosol_0. 14-methyl-3-oxo-hexa-decanoyl-ACP:NADP+ oxidoreductase (EC 1.1.1.0), encoded by acAMD-2_CDS_433 or acAMD-2_CDS_219.
- 4 H+ + 4 Cytochrome c2+ + O2 ⇌ 2 H2O + 4 Cytochrome c3+ in the cytosol_0. Ferrocytochrome-c:oxygen oxidoreductase (EC 1.9.3.1), encoded by acAMD-2_CDS_112 or acAMD-2_CDS_113 or acAMD-2_CDS_122.
- 2 2-Methylbutyryl-CoA + O2 → 2 H2O + 2 Tiglyl-CoA in the cytosol_0. (S)-2-methylbutanoyl-CoA:oxygen 2,3-oxidoreductase (EC 1.3.99.2), encoded by acAMD-2_CDS_631 or acAMD-2_CDS_435.
- H2O + 5-Hydroxyisourate → CO2 + (R)-Allantoin in the cytosol_0. rxn04132, encoded by unknown gene.
- H2O + 5-Hydroxyisourate → Allantoin + CO2 in the cytosol_0. rxn04133, encoded by unknown gene.
- H+ ⇌ H_b in the extracellular_0. EX H, no gene assigned.
- Carboxybiotin-carboxyl-carrier protein + Acetyl-CoA → Holo-[carboxylase] + Malonyl-CoA in the cytosol_0. Acetyl-CoA:carbon-dioxide ligase (ADP-forming) (EC 6.4.1.2), encoded by acAMD-2_CDS_641 and acAMD-2_CDS_641.
- ATP + Holo-[carboxylase] + H2CO3 ⇌ H+ + Phosphate + Carboxybiotin-carboxyl-carrier protein + ADP in the cytosol_0. biotin-carboxyl-carrier-protein:carbon-dioxide ligase (ADP-forming) (EC 6.3.4.14), encoded by acAMD-2_CDS_643 and acAMD-2_CDS_643 and unknown genes.